One subsystem of 11172 (SBRG/Pseudomonas_putida_GEMs), a genome-scale metabolic model of an organism or community that the file does not name: 16 reactions and 22 genes.
The model file names no subsystems; reactions are grouped by the subsystem or pathway that their identifiers have in BiGG, VMH, KEGG or MetaCyc, so a group may be only a fragment of its pathway.

1. aspartate kinase, EC 2.7.2.4
   L-Aspartate + ATP <-> 4-Phospho-L-aspartate + ADP  (cytosol)
   Genes: PP_4473

2. aspartate semialdehyde dehydrogenase, EC 1.2.1.11
   L-Aspartate 4-semialdehyde + NADP+ + Phosphate <-> 4-Phospho-L-aspartate + H+ + NADPH  (cytosol)
   Genes: PP_1989 or 12633_01510

3. L allo threonine dehydrogenase, EC 1.1.1.381
   L-Allo-threonine + NADP+ <-> L-2-Amino-3-oxobutanoate + H+ + NADPH  (cytosol)
   Genes: PP_4862

4. L 2 amino 3 oxobutanoate decarboxylation spontaneous, EC 1.1.1.381
   L-2-Amino-3-oxobutanoate + H+ -> Aminoacetone + CO2  (cytosol)
   Genes: PP_s0001

5. aminopropanol dehydrogenase reversible, EC 1.1.1.75
   Aminoacetone + H+ + NADH <-> 1-Aminopropan-2-ol + NAD+  (cytosol)

6. homoserine kinase, EC 2.7.1.39
   ATP + L-Homoserine -> ADP + H+ + O-Phospho-L-homoserine  (cytosol)
   Genes: 12633_00113

7. threonine synthase, EC 4.2.3.1
   H2O + O-Phospho-L-homoserine -> Phosphate + L-Threonine  (cytosol)
   Genes: 12633_01098

8. Threonine aldolase, EC 4.1.2.48, 4.1.2.5
   L-Threonine -> Acetaldehyde + Glycine  (cytosol)
   Genes: 12633_00351

9. succinyl diaminopimelate desuccinylase, EC 3.5.1.18
   H2O + N-Succinyl-LL-2,6-diaminoheptanedioate -> LL-2,6-Diaminoheptanedioate + Succinate  (cytosol)
   Genes: PP_1525

10. diaminopimelate epimerase, EC 5.1.1.7
   LL-2,6-Diaminoheptanedioate <-> Meso-2,6-Diaminoheptanedioate  (cytosol)
   Genes: 12633_05356

11. diaminopimelate decarboxylase, EC 4.1.1.20
   Meso-2,6-Diaminoheptanedioate + H+ -> CO2 + L-Lysine  (cytosol)
   Genes: 12633_01583 or 12633_05355 or 12633_02002 or 12633_03797 or 12633_04318

12. succinyldiaminopimelate transaminase, EC 2.6.1.17
   2-Oxoglutarate + N-Succinyl-LL-2,6-diaminoheptanedioate <-> L-Glutamate + N-Succinyl-2-L-amino-6-oxoheptanedioate  (cytosol)
   Genes: PP_1588 or PP_4481

13. homoserine dehydrogenase NADPH, EC 1.1.1.3
   L-Homoserine + NADP+ <-> L-Aspartate 4-semialdehyde + H+ + NADPH  (cytosol)
   Genes: PP_0664 or hom

14. dihydrodipicolinate synthase, EC 4.2.1.52
   L-Aspartate 4-semialdehyde + Pyruvate -> 2,3-Dihydrodipicolinate + 2 H2O + H+  (cytosol)
   Genes: PP_1237

15. dihydrodipicolinate reductase NADPH, EC 1.3.1.26
   2,3-Dihydrodipicolinate + H+ + NADPH -> NADP+ + 2,3,4,5-Tetrahydrodipicolinate  (cytosol)
   Genes: PP_4725

16. tetrahydrodipicolinate succinylase, EC 2.3.1.117
   H2O + Succinyl-CoA + 2,3,4,5-Tetrahydrodipicolinate -> CoA + N-Succinyl-2-L-amino-6-oxoheptanedioate  (cytosol)
   Genes: PP_1530

Subsystem: Threonine and Lysine Metabolism